haemobos (tomstoten/bionetwork_project): Sulfur metabolism
Organism: an organism or community that the file does not name
4 reactions.
The model file names no subsystems; reactions are grouped by the subsystem or pathway that their identifiers have in BiGG, VMH, KEGG or MetaCyc, so a group may be only a fragment of its pathway.

- Trithionate + H2O -> Sulfate + H2S2O3 + H+ in the cytosol. Trithionate thiosulfohydrolase (EC 3.12.1.1), no gene assigned.
- 5 H2O + 8 Cytochrome c3+ + H2S2O3 <-> 2 Sulfate + 11 H+ + 8 Cytochrome c2+ in the cytosol. rxn40040_c, no gene assigned.
- A + 3 H2O + Trithionate <-> AH2 + 3 Sulfite in the cytosol. Trithionate: (acceptor) oxidoreductase (EC 1.8.99.3), no gene assigned.
- 3 NADH + 3 H+ + Sulfite <-> 3 H2O + 3 NAD + H2S in the cytosol. sulfite reductase (NADH), no gene assigned.